Pantothenate and CoA biosynthesis in Ligilactobacillus ruminis CAG:367
Subsystem of Lactobacillus ruminis CAG:367 (Tjmoutinho/Lactobacillus), a genome-scale metabolic model of Ligilactobacillus ruminis CAG:367. It holds 10 reactions and 5 genes.
The model file names no subsystems; reactions are grouped by the subsystem or pathway that their identifiers have in BiGG, VMH, KEGG or MetaCyc, so a group may be only a fragment of its pathway.

- ATP + PAN <=> ADP + H+ + 4-phosphopantothenate in the cytosol. ATP:pantothenate 4'-phosphotransferase (EC 2.7.1.33), encoded by 1263085_._3_._peg_._290 or 1263085_._3_._peg_._290.
- CTP + L-Cysteine + 4-phosphopantothenate => PPi + CMP + 2 H+ + (R)-4'-Phosphopantothenoyl-L-cysteine in the cytosol. (R)-4'-Phosphopantothenate:L-cysteine ligase (EC 6.3.2.5), encoded by 1263085_._3_._peg_._260.
- ATP + N-Pantothenoylcysteine <=> ADP + H+ + (R)-4'-Phosphopantothenoyl-L-cysteine in the cytosol. ATP:pantothenate 4'-phosphotransferase (EC 2.7.1.33), encoded by 1263085_._3_._peg_._290.
- H+ + (R)-4'-Phosphopantothenoyl-L-cysteine => CO2 + Phosphopantetheine in the cytosol. N-[(R)-4'-Phosphopantothenoyl]-L-cysteine carboxy-lyase (EC 4.1.1.36), encoded by 1263085_._3_._peg_._260 and 1263085_._3_._peg_._260.
- ATP + Phosphopantetheine <=> PPi + Dephospho-CoA in the cytosol. ATP:pantetheine-4'-phosphate adenylyltransferase (EC 2.7.7.3), encoded by 1263085_._3_._peg_._1103.
- ATP + Dephospho-CoA => ADP + CoA + H+ in the cytosol. ATP:dephospho-CoA 3'-phosphotransferase (EC 2.7.1.24), encoded by 1263085_._3_._peg_._1205.
- ATP + Pantetheine <=> ADP + H+ + Phosphopantetheine in the cytosol. ATP:pantothenate 4'-phosphotransferase (EC 2.7.1.33, 2.7.1.34), encoded by 1263085_._3_._peg_._290.
- ATP + L-Cysteine + 4-phosphopantothenate => PPi + AMP + 2 H+ + (R)-4'-Phosphopantothenoyl-L-cysteine in the cytosol. (R)-4'-Phosphopantothenate:L-cysteine ligase (EC 6.3.2.5, 6.3.2.51), encoded by 1263085_._3_._peg_._260.
- H2O + 3-Methyl-2-oxobutanoate + 5-10-Methylenetetrahydrofolate <=> Tetrahydrofolate + 2-Dehydropantoate in the cytosol. 5,10-Methylenetetrahydrofolate:3-methyl-2-oxobutanoate hydroxymethyltransferase (EC 2.1.2.11), encoded by 1263085_._3_._peg_._1516.
- CoA + apo-ACP => Adenosine 3-5-bisphosphate + ACP in the cytosol. CoA:apo-[acyl-carrier-protein] pantetheinephosphotransferase (EC 2.7.8.-, 2.7.8.7), no gene assigned.